Cardiolipin Biosynthesis CL(i-12:0/17:0/21:0/24:0) (SMP0224702)

Organism: Homo sapiens
Category: Metabolite Pathway / Metabolic

Description:
Cardiolipin (CL) is an important component of the inner mitochondrial membrane where it constitutes about 20% of the total lipid composition. It is essential for the optimal function of numerous enzymes that are involved in mitochondrial energy metabolism (Wikipedia). Cardiolipin biosynthesis occurs mainly in the mitochondria, but there also exists an alternative synthesis route for CDP-diacylglycerol that takes place in the endoplasmic reticulum. This second route may supplement this pathway. All membrane-localized enzymes are coloured dark green in the image. First, dihydroxyacetone phosphate (or glycerone phosphate) from glycolysis is used by the cytosolic enzyme glycerol-3-phosphate dehydrogenase [NAD(+)] to synthesize sn-glycerol 3-phosphate. Second, the mitochondrial outer membrane enzyme glycerol-3-phosphate acyltransferase esterifies an acyl-group to the sn-1 position of sn-glycerol 3-phosphate to form 1-acyl-sn-glycerol 3-phosphate (lysophosphatidic acid or LPA). Third, the enzyme 1-acyl-sn-glycerol-3-phosphate acyltransferase converts LPA into phosphatidic acid (PA or 1,2-diacyl-sn-glycerol 3-phosphate) by esterifying an acyl-group to the sn-2 position of the glycerol backbone. PA is then transferred to the inner mitochondrial membrane to continue cardiolipin synthesis. Fourth, magnesium-dependent phosphatidate cytidylyltransferase catalyzes the conversion of PA into CDP-diacylglycerol. Fifth, CDP-diacylglycerol--glycerol-3-phosphate 3-phosphatidyltransferase synthesizes phosphatidylglycerophosphate (PGP). Sixth, phosphatidylglycerophosphatase and protein-tyrosine phosphatase dephosphorylates PGP to form phosphatidylglycerol (PG). Last, cardiolipin synthase catalyzes the synthesis of cardiolipin by transferring a phosphatidyl group from a second CDP-diacylglycerol to PG. It requires a divalent metal cation cofactor.

References:
PMID 16678169, PMID 21173190, PMID 22409430, PMID 18238778, PMID 16460752, PMID 24549054, PMID 7772607, PMID 14702039, PMID 17974005